Retinol metabolism in Pseudomonas aeruginosa
Subsystem of Pseudomonas_aeruginosa_H27930_SEED_model (liaochen1988/Source_code_for_Pseudomonas_Metabolomics_Paper), a genome-scale metabolic model of Pseudomonas aeruginosa. It holds 7 reactions and 9 genes.
The model file names no subsystems; reactions are grouped by the subsystem or pathway that their identifiers have in BiGG, VMH, KEGG or MetaCyc, so a group may be only a fragment of its pathway.

1. Palmitoyl-CoA:retinol O-acyltransferase (rxn01701_c0), EC 2.3.1.76
   Palmitoyl-CoA + Retinol <=> CoA + Retinol palmitate  (cytosol_0)
   Genes: fig|287.6617.peg.4465

2. beta-Carotene:oxygen 15,15'-oxidoreductase (bond-cleaving) (rxn00025_c0), EC 1.13.11.63, 1.14.99.36
   O2 + beta-Carotene <=> 2 Retinal  (cytosol_0)
   Genes: fig|287.6617.peg.4582

3. Retinol:NAD+ oxidoreductase (rxn01530_c0), EC 1.1.1.1, 1.1.1.105
   NAD + Retinol <=> NADH + H+ + Retinal  (cytosol_0)
   Genes: fig|287.6617.peg.6002 or fig|287.6617.peg.2878 or fig|287.6617.peg.3070 or fig|287.6617.peg.3206 or fig|287.6617.peg.4139 or fig|287.6617.peg.5752

4. retinal:NAD+ oxidoreductase (rxn01529_c0), EC 1.2.1.36
   H2O + NAD + Retinal <=> NADH + 2 H+ + Tretin M  (cytosol_0)
   Genes: fig|287.6617.peg.909

5. Acyl-CoA:retinol O-acyltransferase (rxn06160_c0), EC 2.3.1.76
   Retinol + Acyl-CoA <=> CoA + H+ + Retinyl ester  (cytosol_0)
   Genes: fig|287.6617.peg.4465

6. Palmitoyl-CoA:retinol O-acyltransferase (rxn11892_c0), EC 2.3.1.76
   Palmitoyl-CoA + 11-cis-Retinol <=> CoA + 11-cis-Retinyl palmitate  (cytosol_0)
   Genes: fig|287.6617.peg.4465

7. retinal:NAD+ oxidoreductase (rxn11896_c0), EC 1.2.1.36
   H2O + NAD + 9-cis-Retinal <=> NADH + 2 H+ + 9-cis-Retinoic acid  (cytosol_0)
   Genes: fig|287.6617.peg.909